One subsystem of Lactobacillus pentosus DSM 20314 (Tjmoutinho/Lactobacillus), a genome-scale metabolic model of Lactiplantibacillus pentosus DSM 20314: 3 reactions and 3 genes.
The model file names no subsystems; reactions are grouped by the subsystem or pathway that their identifiers have in BiGG, VMH, KEGG or MetaCyc, so a group may be only a fragment of its pathway.

1. CTP:ethanolamine-phosphate cytidylyltransferase, EC 2.7.7.14
   CTP + Ciliatine <=> PPi + H+ + CMPciliatine  (cytosol)
   Genes: 1423791_._3_._peg_._2235

2. (2-Aminoethyl)phosphonate:pyruvate aminotransferase, EC 2.6.1.37
   Pyruvate + Ciliatine <=> L-Alanine + Phosphonoacetaldehyde  (cytosol)
   Genes: 1423791_._3_._peg_._2713

3. 2-Phosphonoacetaldehyde phosphonohydrolase, EC 3.11.1.1
   H2O + Phosphonoacetaldehyde => Phosphate + H+ + Acetaldehyde  (cytosol)
   Genes: 1423791_._3_._peg_._2714

Subsystem: Phosphonate and phosphinate metabolism